One subsystem of metaCycRxns (SysBioChalmers/RAVEN), a genome-scale metabolic model of an organism or community that the file does not name: 6 reactions.

reaction | equation | compartment | EC | gene rule | PMID
dTTP:alpha-D-glucose-1-phosphate thymidylyltransferase | Glucose-1-phosphate + H+ + TTP → dTDPglucose + PPi | several | 2.7.7.24 | - | -
dTDPglucose 4,6-hydro-lyase | dTDPglucose → dTDP-4-oxo-6-deoxy-D-glucose + H2O | several | 4.2.1.46 | - | -
dTDP-4-dehydro-6-deoxy-D-glucose 3,5-epimerase | dTDP-4-oxo-6-deoxy-D-glucose → dTDP-4-oxo-L-rhamnose | several | 5.1.3.13 | - | -
RXN-18005 | dTDP-4-oxo-L-rhamnose → dTDP-3,4-dioxo-2,6-dideoxy-L-glucose + H2O | several | - | - | -
RXN-18004 | dTDP-3,4-dioxo-2,6-dideoxy-L-glucose + L-Glutamate → 2-Oxoglutarate + dTDP-3-amino-4-dehydro-2,3,6-trideoxy-beta-L-glucose | several | - | - | -
RXN-18003 | dTDP-3-amino-4-dehydro-2,3,6-trideoxy-beta-L-glucose + NADPH + H+ → dTDP-beta-L-daunosamine + NADP | several | - | - | -

Subsystem: dTDP-L-daunosamine biosynthesis